PWY-8189 in an organism or community that the file does not name
Subsystem of B_wexlerae (DriesClose/Validation-PaRMMoSaHN), a genome-scale metabolic model of an organism or community that the file does not name. It holds 4 reactions and 2 genes.

- 2-Oxoglutarate + L-Alanine ⇌ Pyruvate + L-Glutamate in the cytosol. L-Alanine:2-oxoglutarate aminotransferase (EC 2.6.1.2), encoded by KMAKEL_08250.
- H+ + CO2 + Acetyl-CoA + 2 Reducedferredoxin ⇌ Pyruvate + CoA + 2 Oxidizedferredoxin in the cytosol. pyruvate ferredoxin oxidoreductase (EC 1.2.7.1, 1.2.7.2), no gene assigned.
- 2 H+ + Pyruvate + FMN + CoA → CO2 + Acetyl-CoA + FMNH2 in the cytosol. PDH2 (EC 1.2.7.1, 1.2.7.2), no gene assigned.
- CoA + 2-Oxobutyrate + 2 Oxidizedferredoxin → H+ + CO2 + Propionyl-CoA + 2 Reducedferredoxin in the cytosol. 2-oxobutanoate:ferredoxin 2-oxidoreductase (CoA-propionylating) (EC 1.2.7.1, 1.2.7.2), encoded by KMAKEL_18900.

Genes: KMAKEL_08250, KMAKEL_18900